Lactococcus lactis subsp. lactis Il1403 SEED model (ModelSEED/ProjectNotebooks): Exchange and demand reactions
Organism: Lactococcus lactis subsp. lactis Il1403
95 reactions.

Boundary reactions, extracellular, both ways: BIOT; Riboflavin; Thiamin; Na+; 3MOP; ALCTT; L-Tyrosine; HYXN; Maltose; 4MOP; PACT; BDOH; D-Glucose; PLCT; DTYL; Glutamine; HPA; DPEP; Myristic acid; GLUM; L-Lactate; PAN; L-Methionine; Sulfate; D-Fructose; Ursin; Phenylalanine; L-Glutamate; Uracil; Sucrose; ACTN; L-Aspartate; Acetate; Galactose; Ornithine; I3CA; Leucine; TPEP; L-Threonine; Phosphate; GLNT; Glycerol; NH3; L-Tryptophan; XAN; Cysteine; L-Lysine; Cytosine; L-Alanine; D-Mannose; PPi; Adenine; L-Serine; ocdca; D-Mannitol; H+; HPL; SALC; Valine; GABA; Xylose; 3-Methyl-2-oxobutanoate; Chorismate; Spermine; O2; Palmitate; Glycine; Proline; Nicotinamide; I3A; L-Arginine; Asparagine; CO2; PYRO; MTTL; Isoleucine; I3L; Glycerol-3-phosphate; LACT; BET; Ethanol; Guanine; CELB; GLCN; Ribose; Histidine; TRHL; Acetaldehyde; L-Malate; Formate; Pyruvate; MTAL; Folate; Putrescine.

Boundary reactions, cytosol, both ways: Biomass.